Glutamate metabolism in Salmonella enterica subsp enterica serovar Hadar str RI 05P066
Subsystem of AGORA2 Salmonella enterica subsp enterica serovar Hadar str RI 05P066, a genome-scale metabolic model of Salmonella enterica subsp enterica serovar Hadar str RI 05P066, version 2.01. It holds 13 reactions and 21 genes.

1. D-Glutamate hydro-lyase (cyclizing) (GLUHL)
   D-Glutamate <=> 5-Oxo-D-proline + H2O  (cytosol)
   Genes: SEH_RS18275

2. glutamate racemase (GLUR), EC 5.1.1.3
   D-Glutamate <=> L-glutamate  (cytosol)
   Genes: (WP_000201806.1 or SEH_RS21535) or (SEH_RS22390 or WP_001160671.1)

3. L-Alanine Transaminase (ALATA_L), EC 2.6.1.2
   2-Oxoglutarate + L-alanine <=> L-glutamate + Pyruvate  (cytosol)

4. ATP:L-glutamate 1-phosphotransferase (G1PT)
   ATP + L-glutamate + H+ <=> ADP + L-Glutamyl 1-phosphate  (cytosol)
   Genes: SEH_RS27600 or WP_000111274.1

5. Glutamine Synthetase (GLNS), EC 6.3.1.2
   ATP + L-glutamate + Ammonium => ADP + L-glutamine + H+ + phosphate  (cytosol)
   Genes: WP_001271699.1 or SEH_RS22110

6. glutaminase (GLUN), EC 1.4.1.13, 1.4.7.1, 3.5.1.2, 3.5.1.38, 4.3.3.6, 6.3.4.2, 6.3.5.2, 6.3.5.4, 6.3.5.5
   L-glutamine + H2O => L-glutamate + Ammonium  (cytosol)
   Genes: SEH_RS10820 or WP_000090081.1

7. Glutamate Decarboxylase (GLUDC), EC 4.1.1.15
   L-glutamate + H+ => 4-Aminobutanoate + CO2  (cytosol)
   Genes: WP_000978690.1 or WP_001278575.1

8. 4-aminobutyrate transaminase (ABTA), EC 2.6.1.19
   4-Aminobutanoate + 2-Oxoglutarate => L-glutamate + Succinic semialdehyde  (cytosol)
   Genes: SEH_RS18055

9. glutamate dehydrogenase (NAD) (GLUDxi), EC 1.4.1.4
   L-glutamate + H2O + NAD+ => 2-Oxoglutarate + H+ + NADH + Ammonium  (cytosol)
   Genes: SEH_RS09530

10. glutamate dehydrogenase (NADP) (GLUDy), EC 1.4.1.4
   L-glutamate + H2O + NADP+ <=> 2-Oxoglutarate + H+ + NADPH + Ammonium  (cytosol)
   Genes: SEH_RS25240 or SEH_RS09530

11. L-Glutamate:NADP+ oxidoreductase (transaminating) (GLUOX), EC 1.4.1.13
   2 L-glutamate + NADP+ <=> 2-Oxoglutarate + L-glutamine + H+ + NADPH  (cytosol)
   Genes: SEH_RS06240 and (SEH_RS06055 or SEH_RS15550 or SEH_RS20250)

12. 1-pyrroline-5-carboxylate dehydrogenase (P5CD), EC 1.5.1.12
   1-Pyrroline-5-carboxylate + 2 H2O + NAD+ => L-glutamate + H+ + NADH  (cytosol)
   Genes: SEH_RS26120

13. 1-pyrroline-5-carboxylate dehydrogenase (PUTA3), EC 1.5.1.12
   L-Glutamate 5-semialdehyde + H2O + NAD+ => L-glutamate + 2 H+ + NADH  (cytosol)
   Genes: SEH_RS26120

Genes: SEH_RS18055, SEH_RS27600, WP_000111274.1, WP_001271699.1, SEH_RS22110, WP_000978690.1, WP_001278575.1, SEH_RS09530, SEH_RS25240, SEH_RS18275, SEH_RS10820, WP_000090081.1, SEH_RS06240, SEH_RS06055, SEH_RS15550, SEH_RS20250, WP_000201806.1, SEH_RS21535, SEH_RS22390, WP_001160671.1, SEH_RS26120